One subsystem of Path2Models BMID000000140423, a genome-scale metabolic model of Pseudomonas putida (strain GB-1): 18 reactions and 24 genes.
The model assigns no subsystems; reactions are grouped by the KEGG pathway of their KEGG reaction, so a group may be only a fragment of its pathway. Arrows are two-way because the pipeline did not curate directions.

- CoA + acetoacetyl-CoA(4-) <=> 2 acetyl-CoA(4-) in the intracellular. Acetyl-CoA:acetyl-CoA C-acetyltransferase (EC 2.3.1.16, 2.3.1.9), encoded by PputGB1_0627 or PputGB1_1841 or PputGB1_2149 or PputGB1_4629.
- H(+) + pyruvate + D-glyceraldehyde 3-phosphate <=> CO(2) + 1-deoxy-D-xylulose 5-phosphate(2-) in the intracellular. 1-Deoxy-D-xylulose-5-phosphate pyruvate-lyase (carboxylating) (EC 2.2.1.7), encoded by PputGB1_0572 or MetaCyc_GIXB_589_MONOMER.
- H(+) + NADPH + 1-deoxy-D-xylulose 5-phosphate(2-) <=> 2-C-methyl-D-erythritol 4-phosphate(2-) + NADP(+) in the intracellular. 1-Deoxy-D-xylulose-5-phosphate isomeroreductase (EC 1.1.1.267), encoded by PputGB1_1152 or MetaCyc_GIXB_1183_MONOMER.
- H(+) + diphosphate(3-) + 4-CDP-2-C-methyl-D-erythritol(2-) <=> H(+) + 2-C-methyl-D-erythritol 4-phosphate(2-) + CTP(3-) in the intracellular. CTP: 2-C-Methyl-D-erythritol 4-phosphate cytidylyltransferase (EC 2.7.7.60), encoded by PputGB1_1168 or MetaCyc_GIXB_1199_MONOMER.
- Dimethylallyl diphosphate + H2O + NADP(+) <=> H(+) + NADPH + 1-hydroxy-2-methyl-2-(E)-butenyl 4-diphosphate in the intracellular. dimethyallyl diphosphate:NADP+ oxidoreductase (EC 1.17.1.2), encoded by PputGB1_0652 or MetaCyc_GIXB_674_MONOMER.
- H(+) + 2-C-methyl-D-erythritol 2,4-cyclic diphosphate(2-) + 2 reduced ferredoxin <=> 2 oxidized ferredoxin + H2O + 1-hydroxy-2-methyl-2-(E)-butenyl 4-diphosphate in the intracellular. (E)-4-hydroxy-3-methylbut-2-en-1-yl-diphosphate:oxidized ferredoxin oxidoreductase (hydrating) (EC 1.17.7.1), encoded by PputGB1_0896 or MetaCyc_GIXB_927_MONOMER.
- Dimethylallyl diphosphate + H2O + NAD(+) <=> H(+) + NADH(2-) + 1-hydroxy-2-methyl-2-(E)-butenyl 4-diphosphate in the intracellular. R08210 (EC 1.17.1.2), encoded by PputGB1_0652.
- H2O + NADP(+) + Isopentenyl diphosphate <=> H(+) + NADPH + 1-hydroxy-2-methyl-2-(E)-butenyl 4-diphosphate in the intracellular. isopentenyl-diphosphate:NAD(P)+ oxidoreductase (EC 1.17.1.2), encoded by PputGB1_0652 or MetaCyc_GIXB_674_MONOMER.
- H2O + NAD(+) + Isopentenyl diphosphate <=> H(+) + NADH(2-) + 1-hydroxy-2-methyl-2-(E)-butenyl 4-diphosphate in the intracellular. isopentenyl-diphosphate:NAD+ oxidoreductase (EC 1.17.1.2), encoded by PputGB1_0652.
- H(+) + (2E,6E)-farnesal + NADPH <=> (2E,6E)-farnesol + NADP(+) in the intracellular. 2-trans,6-trans-farnesol:NADP+ 1-oxidoreductase (EC 1.1.1.216), no gene assigned.
- H(+) + 4-CDP-2-C-methyl-D-erythritol 2-phosphate + ADP <=> 4-CDP-2-C-methyl-D-erythritol(2-) + ATP in the intracellular. ATP:4-(Cytidine 5'-diphospho)-2-C-methyl-D-erythritol 2-phosphotransferase (EC 2.7.1.148), encoded by PputGB1_0767 or MetaCyc_GIXB_797_MONOMER.
- 4-CDP-2-C-methyl-D-erythritol 2-phosphate <=> 2-C-methyl-D-erythritol 2,4-cyclic diphosphate(2-) + CMP in the intracellular. 2-Phospho-4-(cytidine 5'-diphospho)-2-C-methyl-D-erythritol CMP-lyase (cyclizing) (EC 4.6.1.12), encoded by PputGB1_1172 or MetaCyc_GIXB_1203_MONOMER.
- Dimethylallyl diphosphate <=> Isopentenyl diphosphate in the intracellular. Isopentenyl-diphosphate delta3-delta2-isomerase (EC 5.3.3.2), no gene assigned.
- Dimethylallyl diphosphate + Isopentenyl diphosphate <=> Geranyl diphosphate + diphosphate(3-) in the intracellular. GPPSYN-RXN (EC 2.5.1.1, 2.5.1.10, 2.5.1.29), encoded by PputGB1_0573.
- Geranyl diphosphate + Isopentenyl diphosphate <=> diphosphate(3-) + Farnesyl diphosphate in the intracellular. Geranyl-diphosphate:isopentenyl-diphosphate geranyltrans-transferase (EC 2.5.1.1, 2.5.1.10, 2.5.1.29), encoded by PputGB1_0573.
- Farnesyl diphosphate + 8 Isopentenyl diphosphate <=> 8 diphosphate(3-) + Undecaprenyl diphosphate in the intracellular. (2E,6E)-farnesyl-diphosphate:isopentenyl-diphosphate cistransferase (adding 8 isopentenyl units) (EC 2.5.1.31), encoded by PputGB1_1150 or MetaCyc_GIXB_3872_MONOMER or MetaCyc_GIXB_4379_MONOMER or MetaCyc_GIXB_1181_MONOMER.
- Farnesyl diphosphate + Isopentenyl diphosphate <=> diphosphate(3-) + Geranylgeranyl diphosphate in the intracellular. trans,trans-Farnesyl-diphosphate:isopentenyl-diphosphate farnesyltranstransferase (EC 2.5.1.29), encoded by PputGB1_0573.
- Farnesyl diphosphate + 5 Isopentenyl diphosphate <=> 5 diphosphate(3-) + all-trans-Octaprenyl diphosphate in the intracellular. (2E,6E)-farnesyl-diphosphate:isopentenyl-diphosphate farnesyltranstransferase (adding 5 isopentenyl units) (EC 2.5.1.90), encoded by PputGB1_0719.

Genes: PputGB1_0627, PputGB1_1841, PputGB1_2149, PputGB1_4629, PputGB1_0572, MetaCyc_GIXB_589_MONOMER, PputGB1_1152, MetaCyc_GIXB_1183_MONOMER, PputGB1_1168, MetaCyc_GIXB_1199_MONOMER, PputGB1_0767, MetaCyc_GIXB_797_MONOMER, PputGB1_1172, MetaCyc_GIXB_1203_MONOMER, PputGB1_0896, MetaCyc_GIXB_927_MONOMER, PputGB1_0652, MetaCyc_GIXB_674_MONOMER, PputGB1_0573, PputGB1_1150, MetaCyc_GIXB_3872_MONOMER, MetaCyc_GIXB_4379_MONOMER, MetaCyc_GIXB_1181_MONOMER, PputGB1_0719

Subsystem: Terpenoid backbone biosynthesis